ModelinRefCondition_pgp184_6_9_12_15_c (bgoli/cbmpy-dev): Cysteine Metabolism
Organism: an organism or community that the file does not name
6 reactions.
The model file names no subsystems; reactions are grouped by the subsystem or pathway that their identifiers have in BiGG, VMH, KEGG or MetaCyc, so a group may be only a fragment of its pathway.

- ATP + Adenosine 5'-phosphosulfate -> ADP + H+ + 3'-Phosphoadenylyl sulfate in the cytosol. adenylyl-sulfate kinase (EC 2.7.1.25), no gene assigned.
- 3'-Phosphoadenylyl sulfate + Reduced thioredoxin -> 2 H+ + Adenosine 3',5'-bisphosphate + Sulfite + Oxidized thioredoxin in the cytosol. phosphoadenylyl-sulfate reductase (thioredoxin) (EC 1.8.4.8), no gene assigned.
- H2O + Adenosine 3',5'-bisphosphate -> Phosphate + AMP in the cytosol. 3',5'-bisphosphate nucleotidase (EC 3.1.3.7, 3.1.3.97), no gene assigned.
- Cys-Gly + H2O -> Glycine + L-Cysteine in the cytosol. Alanyl aminopeptidase (cys-gly) (EC 3.4.11.1, 3.4.11.2, 3.4.11.23), no gene assigned.
- 2-Oxoglutarate + L-Cysteine <-> L-Glutamate + Mercaptopyruvate in the cytosol. cysteine transaminase (EC 2.6.1.1, 2.6.1.3), no gene assigned.
- O-Acetyl-L-serine + Hydrogen sulfide -> H+ + Acetate + L-Cysteine in the cytosol. cysteine synthase (EC 2.5.1.47, 2.5.1.65), no gene assigned.